One subsystem of unknown_taxon_SEED_model (freiburgermsu/CommScores), a genome-scale metabolic model of an organism or community that the file does not name: 27 reactions and 36 genes.
The model file names no subsystems; reactions are grouped by the subsystem or pathway that their identifiers have in BiGG, VMH, KEGG or MetaCyc, so a group may be only a fragment of its pathway.

1. 3 O alpha D Galactosyl 1D myo inositol galactohydrolase, EC 3.2.1.22
   H2O + Galactinol <=> Galactose + L-Inositol  (cytosol)
   Genes: CF_S4_assembly.RAST.CDS.4211 or CF_S4_assembly.RAST.CDS.4211_mRNA

2. Epimelibiose galactohydrolase, EC 3.2.1.22
   H2O + Epimelibiose <=> Galactose + D-Mannose  (cytosol)
   Genes: CF_S4_assembly.RAST.CDS.4211 or CF_S4_assembly.RAST.CDS.4211_mRNA

3. melibiose galactohydrolase, EC 3.2.1.22
   H2O + Melibiose <=> D-Glucose + Galactose  (cytosol)
   Genes: CF_S4_assembly.RAST.CDS.4211 or CF_S4_assembly.RAST.CDS.4211_mRNA

4. Galactosylglycerol galactohydrolase, EC 3.2.1.22
   H2O + Galactosylglycerol <=> Glycerol + Galactose  (cytosol)
   Genes: CF_S4_assembly.RAST.CDS.4211 or CF_S4_assembly.RAST.CDS.4211_mRNA

5. ATP:D-galactose 1-phosphotransferase, EC 2.7.1.6
   ATP + Galactose => ADP + H+ + D-Galactose 1-phosphate  (cytosol)
   Genes: CF_S4_assembly.RAST.CDS.1895 or CF_S4_assembly.RAST.CDS.1895_mRNA

6. UTP alpha D galactose 1 phosphate uridylyltransferase, EC 2.7.7.10
   UTP + D-Galactose 1-phosphate => PPi + UDP-galactose  (cytosol)
   Genes: CF_S4_assembly.RAST.CDS.1894 or CF_S4_assembly.RAST.CDS.1894_mRNA

7. UDPglucose 4-epimerase, EC 5.1.3.2
   UDP-glucose <=> UDP-galactose  (cytosol)
   Genes: CF_S4_assembly.RAST.CDS.1893 or CF_S4_assembly.RAST.CDS.1893_mRNA

8. UDPglucose:alpha-D-galactose-1-phosphate uridylyltransferase, EC 2.7.7.12
   UDP-glucose + D-Galactose 1-phosphate <=> UDP-galactose + Glucose-1-phosphate  (cytosol)
   Genes: CF_S4_assembly.RAST.CDS.1894 or CF_S4_assembly.RAST.CDS.1894_mRNA

9. ATP:D-galactose 1-phosphotransferase, EC 2.7.1.6
   ATP + alpha-D-Galactose <=> ADP + H+ + D-Galactose 1-phosphate  (cytosol)
   Genes: CF_S4_assembly.RAST.CDS.1895 or CF_S4_assembly.RAST.CDS.1895_mRNA

10. Melibiitol galactohydrolase, EC 3.2.1.22
   H2O + Melibiitol <=> Galactose + Sorbitol  (cytosol)
   Genes: CF_S4_assembly.RAST.CDS.4211 or CF_S4_assembly.RAST.CDS.4211_mRNA

11. D galactose 1 epimerase
   Galactose <=> alpha-D-Galactose  (cytosol)
   Genes: CF_S4_assembly.RAST.CDS.1896 or CF_S4_assembly.RAST.CDS.1896_mRNA

12. Lactose galactohydrolase, EC 3.2.1.108, 3.2.1.23
   H2O + LACT <=> Galactose + ALPHA-D-GLUCOSE  (cytosol)
   Genes: CF_S4_assembly.RAST.CDS.1166 or CF_S4_assembly.RAST.CDS.1166_mRNA or CF_S4_assembly.RAST.CDS.1259 or CF_S4_assembly.RAST.CDS.1259_mRNA

13. Stachyose fructohydrolase, EC 3.2.1.26
   H2O + Stachyose <=> D-Fructose + Manninotriose  (cytosol)
   Genes: CF_S4_assembly.RAST.CDS.3635 or CF_S4_assembly.RAST.CDS.3635_mRNA

14. rxn03838, EC 3.2.1.22
   H2O + Manninotriose => Galactose + Melibiose  (cytosol)
   Genes: CF_S4_assembly.RAST.CDS.4211 or CF_S4_assembly.RAST.CDS.4211_mRNA

15. ATP:2-dehydro-3-deoxy-galactonokinase, EC 2.7.1.178, 2.7.1.58
   ATP + 2-Dehydro-3-deoxy-D-galactonate => ADP + H+ + 2-Dehydro-3-deoxy-D-galactonate 6-phosphate  (cytosol)
   Genes: CF_S4_assembly.RAST.CDS.2471 or CF_S4_assembly.RAST.CDS.2471_mRNA

16. 2 dehydro 3 deoxy D galactonate 6 phosphate D glyceraldehyde 3 phosphate lyase pyruvate forming, EC 4.1.2.21, 4.1.2.55
   2-Dehydro-3-deoxy-D-galactonate 6-phosphate <=> Pyruvate + Glyceraldehyde3-phosphate  (cytosol)
   Genes: CF_S4_assembly.RAST.CDS.2470 or CF_S4_assembly.RAST.CDS.2470_mRNA

17. D tagatose 1 6 bisphosphate D glyceraldehyde 3 phosphate lyase glycerone phosphate forming, EC 4.1.2.40
   D-Tagatose 1,6-biphosphate <=> Glycerone-phosphate + Glyceraldehyde3-phosphate  (cytosol)
   Genes: CF_S4_assembly.RAST.CDS.239 or CF_S4_assembly.RAST.CDS.239_mRNA or CF_S4_assembly.RAST.CDS.3053 or CF_S4_assembly.RAST.CDS.3053_mRNA

18. Galactitol-1-phosphate:NAD oxidoreductase, EC 1.1.1.-, 1.1.1.251
   NAD + Galactitol 1-phosphate <=> NADH + H+ + D-Tagatose 6-phosphate  (cytosol)
   Genes: CF_S4_assembly.RAST.CDS.3048 or CF_S4_assembly.RAST.CDS.3048_mRNA

19. UTP:D-Tagatose 6-phosphate 1-phosphotransferase, EC 2.7.1.11
   UTP + D-Tagatose 6-phosphate => UDP + H+ + D-Tagatose 1,6-biphosphate  (cytosol)
   Genes: (CF_S4_assembly.RAST.CDS.669 or CF_S4_assembly.RAST.CDS.669_mRNA or CF_S4_assembly.RAST.CDS.670 or CF_S4_assembly.RAST.CDS.670_mRNA) or (CF_S4_assembly.RAST.CDS.3180 or CF_S4_assembly.RAST.CDS.3180_mRNA)

20. ATP:D-tagatose-6-phosphate 1-phosphotransferase, EC 2.7.1.11, 2.7.1.144, 2.7.1.56
   ATP + D-Tagatose 6-phosphate <=> ADP + H+ + D-Tagatose 1,6-biphosphate  (cytosol)
   Genes: (CF_S4_assembly.RAST.CDS.669 or CF_S4_assembly.RAST.CDS.669_mRNA or CF_S4_assembly.RAST.CDS.670 or CF_S4_assembly.RAST.CDS.670_mRNA) or (CF_S4_assembly.RAST.CDS.3180 or CF_S4_assembly.RAST.CDS.3180_mRNA)

21. ITP:D-Tagatose 6-phosphate 1-phosphotransferase, EC 2.7.1.11
   ITP + D-Tagatose 6-phosphate <=> H+ + IDP + D-Tagatose 1,6-biphosphate  (cytosol)
   Genes: (CF_S4_assembly.RAST.CDS.669 or CF_S4_assembly.RAST.CDS.669_mRNA or CF_S4_assembly.RAST.CDS.670 or CF_S4_assembly.RAST.CDS.670_mRNA) or (CF_S4_assembly.RAST.CDS.3180 or CF_S4_assembly.RAST.CDS.3180_mRNA)

22. CTP:D-Tagatose 6-phosphate 1-phosphotransferase, EC 2.7.1.11
   CTP + D-Tagatose 6-phosphate => H+ + CDP + D-Tagatose 1,6-biphosphate  (cytosol)
   Genes: (CF_S4_assembly.RAST.CDS.669 or CF_S4_assembly.RAST.CDS.669_mRNA or CF_S4_assembly.RAST.CDS.670 or CF_S4_assembly.RAST.CDS.670_mRNA) or (CF_S4_assembly.RAST.CDS.3180 or CF_S4_assembly.RAST.CDS.3180_mRNA)

23. N-Acetyl-D-galactosamine 6-phosphate amidohydrolase, EC 3.5.1.25
   H2O + N-Acetyl-D-galactosamine 6-phosphate <=> Acetate + D-Galactosamine 6-phosphate  (cytosol)
   Genes: CF_S4_assembly.RAST.CDS.1460 or CF_S4_assembly.RAST.CDS.1460_mRNA or CF_S4_assembly.RAST.CDS.293 or CF_S4_assembly.RAST.CDS.293_mRNA

24. a-galactosidase (stachyose), EC 3.2.1.22
   H2O + Stachyose => Galactose + Melitose  (cytosol)
   Genes: CF_S4_assembly.RAST.CDS.4211 or CF_S4_assembly.RAST.CDS.4211_mRNA

25. Raffinose galactohydrolase, EC 3.2.1.22
   H2O + Melitose => Sucrose + Galactose  (cytosol)
   Genes: CF_S4_assembly.RAST.CDS.4211 or CF_S4_assembly.RAST.CDS.4211_mRNA

26. sucrose glucohydrolase, EC 3.2.1.10, 3.2.1.20, 3.2.1.48
   H2O + Sucrose => D-Glucose + D-Fructose  (cytosol)
   Genes: CF_S4_assembly.RAST.CDS.3635 or CF_S4_assembly.RAST.CDS.3635_mRNA

27. Raffinose fructohydrolase, EC 3.2.1.26
   H2O + Melitose => D-Fructose + Melibiose  (cytosol)
   Genes: CF_S4_assembly.RAST.CDS.3635 or CF_S4_assembly.RAST.CDS.3635_mRNA

Subsystem: Galactose metabolism